One subsystem of Path2Models BMID000000142183, a genome-scale metabolic model of Vibrio parahaemolyticus BB22OP: 4 reactions and 2 genes.
The model assigns no subsystems; reactions are grouped by the KEGG pathway of their KEGG reaction, so a group may be only a fragment of its pathway. Arrows are two-way because the pipeline did not curate directions.

- 2 5'-deoxyadenosine + 2 L-methionine zwitterion + a [lipoyl-carrier protein] N6-lipoyl-L-lysine <=> 2 S-adenosyl-L-methionine + Protein N6-(octanoyl)lysine + 2 a sulfur acceptor in the intracellular. protein N6-(octanoyl)lysine:sulfur sulfurtransferase (EC 2.8.1.8), encoded by VPBB_0687.
- apoprotein + octanoyl-[acyl-carrier protein] <=> Protein N6-(octanoyl)lysine + holo-[acyl-carrier protein] in the intracellular. octanoyl-[acp]:protein N6-octanoyltransferase (EC 2.3.1.181), encoded by VPBB_0688.
- holo-[acyl-carrier protein] + a [lipoyl-carrier protein] N6-lipoyl-L-lysine <=> Lipoyl-[acp] + apoprotein in the intracellular. lipoyl-[acp]:protein N6-lipoyltransferase (EC 2.3.1.181), encoded by VPBB_0688.
- 2 5'-deoxyadenosine + 2 L-methionine zwitterion + Lipoyl-[acp] <=> 2 S-adenosyl-L-methionine + 2 a sulfur acceptor + octanoyl-[acyl-carrier protein] in the intracellular. octanoyl-[acp]:sulfur sulfurtransferase (EC 2.8.1.8), encoded by VPBB_0687.

Subsystem: Lipoic acid metabolism